Glycolysis / Gluconeogenesis in Saccharomyces cerevisiae S288C
Subsystem of Results_151012_ethanol_0.25_iMM904_NADcorrected_1127_FTHFLm_g_m_n_c (tlawrence3/Tasmanian-Devil), a genome-scale metabolic model of Saccharomyces cerevisiae S288C. It holds 6 reactions and 12 genes.
The model file names no subsystems; reactions are grouped by the subsystem or pathway that their identifiers have in BiGG, VMH, KEGG or MetaCyc, so a group may be only a fragment of its pathway.

reaction | equation | compartment | EC | gene rule | PMID
R_ALDD2xm: Aldehyde dehydrogenase  acetylaldehyde  NAD   mitochondrial | Acetaldehyde -> Acetate | mitochondrion | 1.2.1.3, 1.2.1.5 | ALD4 | -
R_GLCP: Glycogen phosphorylase | Glycogen -> D Glucose 1 phosphate | cytosol | - | GPH1 | -
R_HEX1: Hexokinase (D-glucose:ATP) | D_Glucose -> D Glucose 6 phosphate | cytosol | 2.7.1.1, 2.7.1.2 | HXK1 or HXK2 or GLK1 | -
R_MDHp: Malate dehydrogenase  peroxisomal | L_Malate <-> Oxaloacetate | peroxisome | 1.1.1.299, 1.1.1.37 | MDH3 | -
R_PDHm: Pyruvate dehydrogenase | Coenzyme_A + Pyruvate -> Acetyl_CoA + CO2 | mitochondrion | 1.2.1, 1.2.1.51, 1.2.4.1 | (PDB1 and PDA1) and LAT1 and LPD1 and PDX1 | -
R_TPI: Triose-phosphate isomerase | Dihydroxyacetone_phosphate <-> Glyceraldehyde 3 phosphate | cytosol | 5.3.1.1 | TPI1 | -